A KEGG organism pathway
Organism: Chlamydia trachomatis RC-J(s)/122 (Prokaryotes > Bacteria > Chlamydiota > Chlamydia)
Derived from the reference map by orthology, which does not show that the pathway is active here.
Only part of this genome's gene assignments is listed here.

Reaction sequence 1 (genes listed for only part of it):
1. sn-Glycerol 3-phosphate => 1-Acyl-sn-glycerol 3-phosphate. sn-Glycerol 3-phosphate + Acyl-CoA <=> 1-Acyl-sn-glycerol 3-phosphate + CoA (R00851, EC 2.3.1.15). Catalysed by glycerol-3-phosphate O-acyltransferase: CTRC122_04420.
2. 1-Acyl-sn-glycerol 3-phosphate => Phosphatidate. Phosphatidate + CoA <=> 1-Acyl-sn-glycerol 3-phosphate + Acyl-CoA (R02241, EC 2.3.1.51). Catalysed by 1-acyl-sn-glycerol-3-phosphate acyltransferase: CTRC122_02405, CTRC122_04250.
3. Phosphatidate => 1,2-Diacyl-sn-glycerol. Reaction R02239.
4. 1,2-Diacyl-sn-glycerol => Triacylglycerol. Reaction R02251.

Further reactions:
Acyl-[acyl-carrier protein] => Acyl phosphate. Acyl-[acyl-carrier protein] + Orthophosphate <=> Acyl phosphate + Acyl-carrier protein (R12240, EC 2.3.1.274). Catalysed by phosphate acyltransferase: CTRC122_04445.

The pathway described above: Glycerolipid metabolism - Chlamydia trachomatis RC-J(s)/122
KEGG pathway ctjs00561
Class: Metabolism > Lipid metabolism
